Fatty acid degradation in Saccharomyces cerevisiae S288C
Subsystem of Model Exported from COBRA Toolbox (hongzhonglu/yeast_GEM_multi_omics_analysis), a genome-scale metabolic model of Saccharomyces cerevisiae S288C. It holds 38 reactions and 2 genes.

reaction | equation | compartment | EC | gene rule | PMID
r_0103: acetyl-CoA C-acetyltransferase | 2 acetyl-CoA <=> acetoacetyl-CoA + coenzyme A | cytoplasm | - | ERG10 [YPL028W] | -
r_0104: acetyl-CoA C-acetyltransferase | 2 acetyl-CoA <=> acetoacetyl-CoA + coenzyme A | cytoplasm | - | ERG10 [YPL028W] | -
r_2248: 2-enoyl-CoA hydratase (3-hydroxydecanoyl-CoA) | H2O + trans-dec-2-enoyl-CoA => (R)-3-hydroxydecanoyl-CoA | cytoplasm | - | FOX2 [YKR009C] | -
r_2266: 3-hydroxyacyl-CoA dehydrogenase (3-oxodecanoyl-CoA) | (R)-3-hydroxydecanoyl-CoA + NAD => 3-oxodecanoyl-CoA + H+ + NADH | cytoplasm | - | FOX2 [YKR009C] | -
r_2249: 2-enoyl-CoA hydratase (3-hydroxydodecanoyl-CoA) | H2O + trans-dodec-2-enoyl-CoA => (R)-3-hydroxylauroyl-CoA | cytoplasm | - | FOX2 [YKR009C] | -
r_2267: 3-hydroxyacyl-CoA dehydrogenase (3-oxododecanoyl-CoA) | (R)-3-hydroxylauroyl-CoA + NAD => 3-oxolauroyl-CoA + H+ + NADH | cytoplasm | - | FOX2 [YKR009C] | -
r_2250: 2-enoyl-CoA hydratase (3-hydroxytetradecanoyl-CoA) | H2O + trans-tetradec-2-enoyl-CoA => (S)-3-hydroxytetradecanoyl-CoA | cytoplasm | - | FOX2 [YKR009C] | -
r_0057: 3-hydroxyacyl-CoA dehydrogenase (3-oxotetradecanoyl-CoA) | (S)-3-hydroxytetradecanoyl-CoA + NAD => 3-oxotetradecanoyl-CoA + H+ + NADH | cytoplasm | - | FOX2 [YKR009C] | -
r_2251: 2-enoyl-CoA hydratase (3-hydroxyhexadecanoyl-CoA) | H2O + hexadec-2-enoyl-CoA => (S)-3-hydroxypalmitoyl-CoA | cytoplasm | - | FOX2 [YKR009C] | -
r_2268: 3-hydroxyacyl-CoA dehydrogenase (3-oxohexadecanoyl-CoA) | (S)-3-hydroxypalmitoyl-CoA + NAD => 3-oxopalmitoyl-CoA + H+ + NADH | cytoplasm | - | FOX2 [YKR009C] | -
r_2252: 2-enoyl-CoA hydratase (3-hydroxyoctadecanoyl-CoA) | H2O + trans-octadec-2-enoyl-CoA => 3-hydroxyoctadecanoyl-CoA | cytoplasm | - | FOX2 [YKR009C] | -
r_2269: 3-hydroxyacyl-CoA dehydrogenase (3-oxooctadecanoyl-CoA) | 3-hydroxyoctadecanoyl-CoA + NAD => 3-oxooctadecanoyl-CoA + H+ + NADH | cytoplasm | - | FOX2 [YKR009C] | -
r_2253: 2-enoyl-CoA hydratase (3-hydroxyhexacosanoyl-CoA) | H2O + trans-hexacos-2-enoyl-CoA => (S)-3-hydroxyhexacosanoyl-CoA | cytoplasm | - | FOX2 [YKR009C] | -
r_2270: 3-hydroxyacyl-CoA dehydrogenase (3-oxohexacosanoyl-CoA) | (S)-3-hydroxyhexacosanoyl-CoA + NAD => 3-oxohexacosanoyl-CoA + H+ + NADH | cytoplasm | - | FOX2 [YKR009C] | -
r_2254: 2-enoyl-CoA hydratase (3-hydroxybutanoyl-CoA) | H2O + but-2-enoyl-CoA => 4 H+ + (R)-3-hydroxybutanoyl-CoA | cytoplasm | - | FOX2 [YKR009C] | -
r_2271: 3-hydroxyacyl-CoA dehydrogenase (3-oxobutanoyl-CoA) | NAD + (R)-3-hydroxybutanoyl-CoA => H+ + NADH + acetoacetyl-CoA | cytoplasm | - | FOX2 [YKR009C] | -
r_2255: 2-enoyl-CoA hydratase (3-hydroxyhexanoyl-CoA) | H2O + trans-hex-2-enoyl-CoA => (R)-3-hydroxyhexanoyl-CoA | cytoplasm | - | FOX2 [YKR009C] | -
r_2272: 3-hydroxyacyl-CoA dehydrogenase (3-oxohexanoyl-CoA) | NAD + (R)-3-hydroxyhexanoyl-CoA => H+ + NADH + 3-oxohexanoyl-CoA | cytoplasm | - | FOX2 [YKR009C] | -
r_2256: 2-enoyl-CoA hydratase (3-hydroxyoctanoyl-CoA) | 4 H+ + H2O + trans-oct-2-enoyl-CoA => (R)-3-hydroxyoctanoyl-CoA | cytoplasm | - | FOX2 [YKR009C] | -
r_2273: 3-hydroxyacyl-CoA dehydrogenase (3-oxooctanoyl-CoA) | NAD + (R)-3-hydroxyoctanoyl-CoA => H+ + NADH + 3-oxooctanoyl-CoA | cytoplasm | - | FOX2 [YKR009C] | -
r_2257: 2-enoyl-CoA hydratase (3-hydroxyicosanoyl-CoA) | H2O + trans-icos-2-enoyl-CoA => (R)-3-hydroxyicosanoyl-CoA | cytoplasm | - | FOX2 [YKR009C] | -
r_2274: 3-hydroxyacyl-CoA dehydrogenase (3-oxoicosanoyl-CoA) | NAD + (R)-3-hydroxyicosanoyl-CoA => H+ + NADH + 3-oxoicosanoyl-CoA | cytoplasm | - | FOX2 [YKR009C] | -
r_2258: 2-enoyl-CoA hydratase (3-hydroxydocosanoyl-CoA) | H2O + trans-docos-2-enoyl-CoA => (R)-3-hydroxydocosanoyl-CoA | cytoplasm | - | FOX2 [YKR009C] | -
r_2275: 3-hydroxyacyl-CoA dehydrogenase (3-oxodocosanoyl-CoA) | NAD + (R)-3-hydroxydocosanoyl-CoA => H+ + NADH + 3-oxodocosanoyl-CoA | cytoplasm | - | FOX2 [YKR009C] | -
r_2259: 2-enoyl-CoA hydratase (3-hydroxytetracosanoyl-CoA) | H2O + trans-tetracos-2-enoyl-CoA => (R)-3-hydroxytetracosanoyl-CoA | cytoplasm | - | FOX2 [YKR009C] | -
r_2276: 3-hydroxyacyl-CoA dehydrogenase (3-oxotetracosanoyl-CoA) | NAD + (R)-3-hydroxytetracosanoyl-CoA => H+ + NADH + 3-oxotetracosanoyl-CoA | cytoplasm | - | FOX2 [YKR009C] | -
r_2260: 2-enoyl-CoA hydratase (3-hydroxy-cis-hexadec-9-enoyl-CoA) | H2O + trans-2,cis-9-hexadecadienoyl-CoA => (R)-3-hydroxy-cis-hexadec-9-enoyl-CoA | cytoplasm | - | FOX2 [YKR009C] | -
r_2277: 3-hydroxyacyl-CoA dehydrogenase (3-oxo-cis-hexadec-9-enoyl-CoA) | NAD + (R)-3-hydroxy-cis-hexadec-9-enoyl-CoA => H+ + NADH + 3-oxo-cis-hexadec-9-enoyl-CoA | cytoplasm | - | FOX2 [YKR009C] | -
r_2261: 2-enoyl-CoA hydratase (3-hydroxy-cis-tetradec-7-enoyl-CoA) | H2O + trans-2,cis-7-tetradecadienoyl-CoA => (R)-3-hydroxy-cis-tetradec-7-enoyl-CoA | cytoplasm | - | FOX2 [YKR009C] | -
r_2278: 3-hydroxyacyl-CoA dehydrogenase (3-oxo-cis-tetradec-7-enoyl-CoA) | NAD + (R)-3-hydroxy-cis-tetradec-7-enoyl-CoA => H+ + NADH + 3-oxo-cis-tetradec-7-enoyl-CoA | cytoplasm | - | FOX2 [YKR009C] | -
r_2262: 2-enoyl-CoA hydratase (3-hydroxy-cis-dodec-5-enoyl-CoA) | H2O + trans-2,cis-5-dodecadienoyl-CoA => (R)-3-hydroxy-cis-dodec-5-enoyl-CoA | cytoplasm | - | FOX2 [YKR009C] | -
r_2279: 3-hydroxyacyl-CoA dehydrogenase (3-oxo-cis-dodec-5-enoyl-CoA) | NAD + (R)-3-hydroxy-cis-dodec-5-enoyl-CoA => H+ + NADH + 3-oxo-cis-dodec-5-enoyl-CoA | cytoplasm | - | FOX2 [YKR009C] | -
r_2263: 2-enoyl-CoA hydratase (3-hydroxy-cis-octadec-9-enoyl-CoA) | 4 H+ + H2O + trans-2,cis-9-octadecadienoyl-CoA => (R)-3-hydroxy-cis-octadec-9-enoyl-CoA | cytoplasm | - | FOX2 [YKR009C] | -
r_2280: 3-hydroxyacyl-CoA dehydrogenase (3-oxo-cis-octadec-9-enoyl-CoA) | NAD + (R)-3-hydroxy-cis-octadec-9-enoyl-CoA => H+ + NADH + 3-oxo-cis-octadec-9-enoyl-CoA | cytoplasm | - | FOX2 [YKR009C] | -
r_2264: 2-enoyl-CoA hydratase (3-hydroxy-cis-hexadec-7-enoyl-CoA) | H2O + trans-2,cis-7-hexadecadienoyl-CoA => (R)-3-hydroxy-cis-hexadec-7-enoyl-CoA | cytoplasm | - | FOX2 [YKR009C] | -
r_2281: 3-hydroxyacyl-CoA dehydrogenase (3-oxo-cis-hexadec-7-enoyl-CoA) | NAD + (R)-3-hydroxy-cis-hexadec-7-enoyl-CoA => H+ + NADH + 3-oxo-cis-hexadec-7-enoyl-CoA | cytoplasm | - | FOX2 [YKR009C] | -
r_2265: 2-enoyl-CoA hydratase (3-hydroxy-cis-tetradec-5-enoyl-CoA) | H2O + trans-2,cis-5-tetradecadienoyl-CoA => (R)-3-hydroxy-cis-tetradec-5-enoyl-CoA | cytoplasm | - | FOX2 [YKR009C] | -
r_2282: 3-hydroxyacyl-CoA dehydrogenase (3-oxo-cis-tetradec-5-enoyl-CoA) | NAD + (R)-3-hydroxy-cis-tetradec-5-enoyl-CoA => H+ + NADH + 3-oxo-cis-tetradec-5-enoyl-CoA | cytoplasm | - | FOX2 [YKR009C] | -